One subsystem of MIT1002_union_SEED_model (C-CoMP-STC/GEM-mit1002), a genome-scale metabolic model of Alteromonas macleodii: 4 reactions and 8 genes.
The model file names no subsystems; reactions are grouped by the subsystem or pathway that their identifiers have in BiGG, VMH, KEGG or MetaCyc, so a group may be only a fragment of its pathway.

- ATP + Selenate → PPi + H+ + Adenylylselenate in the cytosol_0. ATP selenate adenylyltransferase (EC 2.7.7.4), encoded by MIT1002_01271 or MIT1002_01077 or MIT1002_01274.
- H+ + Selenophosphate + L-Seryl-tRNA(Sec) → Phosphate + L-Selenocysteinyl-tRNA(Sec) in the cytosol_0. selenophosphate L seryl tRNASec selenium transferase (EC 2.9.1.1), encoded by MIT1002_00104.
- H2O + Selenomethionine ⇌ NH3 + 2-Oxobutyrate + Methaneselenol in the cytosol_0. Selenomethionine methanethiol-lyase (deaminating) (EC 4.4.1.1, 4.4.1.11), encoded by MIT1002_02266 or MIT1002_03102.
- H2O + Selenocystathionine ⇌ NH3 + Pyruvate + Selenohomocysteine in the cytosol_0. Selenocystathionine L-homocysteine-lyase (deaminating) (EC 4.4.1.8), encoded by MIT1002_03179 or MIT1002_02156.

Subsystem: Selenocompound metabolism